One subsystem of AGORA 1.03 Gemella morbillorum M424, a genome-scale metabolic model of Gemella morbillorum M424: 24 reactions and 17 genes.

reaction | equation | compartment | EC | gene rule | PMID
Carbamoyl-Phosphate Synthase (Glutamine-Hydrolysing) | 2 ATP + L-glutamine + Water + Bicarbonate -> 2 ADP + Carbamoyl phosphate + L-glutamate(1-) + 2 proton + hydrogenphosphate | cytosol | 6.3.5.5 | 562982.3.peg.1489 or 562982.3.peg.1490 | -
aspartate carbamoyltransferase | L-aspartate(1-) + Carbamoyl phosphate -> N-Carbamoyl-L-aspartate + proton + hydrogenphosphate | cytosol | 2.1.3.2 | 562982.3.peg.1487 | -
Dihydroorotase | (S)-dihydroorotate + Water <-> N-Carbamoyl-L-aspartate + proton | cytosol | 3.5.2.3 | 562982.3.peg.1488 | -
CTP Synthase (Glutamine) | ATP + L-glutamine + Water + UTP -> ADP + CTP + L-glutamate(1-) + 2 proton + hydrogenphosphate | cytosol | 6.3.4.2 | 562982.3.peg.828 | -
dihydoorotic acid dehydrogenase (quinone8) | (S)-dihydroorotate + Ubiquinone-8 -> Orotate + Ubiquinol-8 | cytosol | - | 562982.3.peg.1492 or 562982.3.peg.1493 | -
Orotidine-5-phosphate pyrophosphate phosphoribosyltransferase | Orotate + 5-Phospho-alpha-D-ribose 1-diphosphate -> Orotidine 5-phosphate + Diphosphate | cytosol | - | 562982.3.peg.1495 | -
Orotidine-5-Phosphate Decarboxylase | proton + Orotidine 5-phosphate -> carbon dioxide + UMP | cytosol | 4.1.1.23 | 562982.3.peg.1494 | -
dihydroorotic acid (menaquinone-8) | (S)-dihydroorotate + Menaquinone 8 -> Menaquinol 8 + Orotate | cytosol | - | 562982.3.peg.1492 or 562982.3.peg.1493 | -
Fumarate dependent DHORD | (S)-dihydroorotate + Fumarate -> Orotate + Succinate | cytosol | 1.3.98.1 | 562982.3.peg.518 | -
Uridine Kinase (ATP:Uridine) | ATP + Uridine -> ADP + proton + UMP | cytosol | 2.7.1.213, 2.7.1.48 | g.2334.peg.1001 | -
cytidine kinase (dCTP:Cytidine) | Cytidine + dCTP -> CMP + dCDP + proton | cytosol | - | g.2334.peg.1001 | -
cytidine kinase (dUTP:Cytidine) | Cytidine + dUTP -> CMP + dUDP + proton | cytosol | - | g.2334.peg.1001 | -
cytidine kinase (dATP:Cytidine) | Cytidine + dATP -> CMP + dADP + proton | cytosol | - | g.2334.peg.1001 | -
cytidine kinase (dGTP:Cytidine) | Cytidine + dGTP -> CMP + dGDP + proton | cytosol | - | g.2334.peg.1001 | -
cytidine kinase (dTTP:Cytidine) | Cytidine + dTTP -> CMP + dTDP + proton | cytosol | - | g.2334.peg.1001 | -
uridine kinase (GTP:Uridine) | GTP + Uridine -> GDP + proton + UMP | cytosol | 2.7.1.48 | g.2334.peg.1001 | -
Urik3 | ITP(3-) + Uridine -> proton + IDP(3-) + UMP | cytosol | 2.7.1.48 | g.2334.peg.1001 | -
uridine kinase (UTP:Uridine) | Uridine + UTP -> proton + UDP + UMP | cytosol | - | g.2334.peg.1001 | -
uridine kinase (dCTP:Uridine) | dCTP + Uridine -> dCDP + proton + UMP | cytosol | - | g.2334.peg.1001 | -
uridine kinase (dUTP:Uridine) | dUTP + Uridine -> dUDP + proton + UMP | cytosol | - | g.2334.peg.1001 | -
uridine kinase (dATP:Uridine) | dATP + Uridine -> dADP + proton + UMP | cytosol | - | g.2334.peg.1001 | -
uridine kinase (dGTP:Uridine) | dGTP + Uridine -> dGDP + proton + UMP | cytosol | - | g.2334.peg.1001 | -
uridine kinase (dTTP:Uridine) | dTTP + Uridine -> dTDP + proton + UMP | cytosol | - | g.2334.peg.1001 | -
yUMP synthetase | alpha-D-Ribose 5-phosphate + uracil <-> Water + Pseudouridine 5-phosphate | cytosol | - | (g.2334.peg.1008 and g.2334.peg.963) or (unknown gene and (g.2334.peg.693 or g.2334.peg.1050) and unknown genes and g.2334.peg.46 and g.2334.peg.150) | -

Subsystem: Pyrimidine synthesis